One subsystem of Lactobacillus composti DSM 18527 = JCM 14202 (Tjmoutinho/Lactobacillus), a genome-scale metabolic model of Agrilactobacillus composti DSM 18527 = JCM 14202: 15 reactions and 7 genes.
The model file names no subsystems; reactions are grouped by the subsystem or pathway that their identifiers have in BiGG, VMH, KEGG or MetaCyc, so a group may be only a fragment of its pathway.

1. (2S,3S)-3-hydroxy-2-methylbutanoyl-CoA:NAD+ oxidoreductase, EC 1.1.1.178, 1.1.1.35
   NAD + 2-methyl-3-hydroxy-butyryl-CoA <=> NADH + H+ + 2-Methylacetoacetyl-CoA  (cytosol)
   Genes: 1423734_._3_._peg_._1405 or 1423734_._3_._peg_._1405

2. acetyl-CoA:propanoyl-CoA 2-C-acetyltransferase, EC 2.3.1.16, 2.3.1.9
   Acetyl-CoA + Propionyl-CoA <=> CoA + 2-Methylacetoacetyl-CoA  (cytosol)
   Genes: 1423734_._3_._peg_._757

3. 2-methylpropanoyl-CoA:enzyme N6-(dihydrolipoyl)lysine S-(2-methylpropanoyl)transferase, EC 2.3.1.168
   Dihydrolipoamide + Isobutyryl-CoA <=> CoA + S-(2-Methylpropionyl)-dihydrolipoamide  (cytosol)
   Genes: 1423734_._3_._peg_._3241

4. rxn07431, EC 1.2.4.4
   Lipoamide + 2-Methyl-1-hydroxypropyl-TPP <=> TPP + S-(2-Methylpropionyl)-dihydrolipoamide  (cytosol)
   Genes: 1423734_._3_._peg_._3242 and 1423734_._3_._peg_._3243

5. rxn07434, EC 1.2.4.4
   TPP + H+ + 3MOP => CO2 + 2-Methyl-1-hydroxybutyl-TPP  (cytosol)
   Genes: 1423734_._3_._peg_._3242 and 1423734_._3_._peg_._3243

6. rxn07435, EC 1.2.4.4
   Lipoamide + 2-Methyl-1-hydroxybutyl-TPP <=> TPP + S-(2-Methylbutanoyl)-dihydrolipoamide-E  (cytosol)
   Genes: 1423734_._3_._peg_._3242 and 1423734_._3_._peg_._3243

7. rxn07433, EC 1.2.4.4
   Lipoamide + 3-Methyl-1-hydroxybutyl-TPP <=> TPP + S-(3-Methylbutanoyl)-dihydrolipoamide-E  (cytosol)
   Genes: 1423734_._3_._peg_._3242 and 1423734_._3_._peg_._3243

8. rxn07430, EC 1.2.4.4
   TPP + H+ + 3-Methyl-2-oxobutanoate => CO2 + 2-Methyl-1-hydroxypropyl-TPP  (cytosol)
   Genes: 1423734_._3_._peg_._3242 and 1423734_._3_._peg_._3243

9. rxn07432, EC 1.2.4.4
   TPP + H+ + 4MOP => CO2 + 3-Methyl-1-hydroxybutyl-TPP  (cytosol)
   Genes: 1423734_._3_._peg_._3242 and 1423734_._3_._peg_._3243

10. 3-methylbutanoyl-CoA:enzyme N6-(dihydrolipoyl)lysine S-(3-methylbutanoyl)transferase, EC 2.3.1.168
   Dihydrolipoamide + Isovaleryl-CoA <=> CoA + S-(3-Methylbutanoyl)-dihydrolipoamide-E  (cytosol)
   Genes: 1423734_._3_._peg_._3241

11. (S)-2-methylbutanoyl-CoA:enzyme N6-(dihydrolipoyl)lysine S-(2-methylbutanoyl)transferase, EC 2.3.1.168
   Dihydrolipoamide + 2-Methylbutyryl-CoA <=> CoA + S-(2-Methylbutanoyl)-dihydrolipoamide-E  (cytosol)
   Genes: 1423734_._3_._peg_._3241

12. L-Isoleucine:2-oxoglutarate aminotransferase, EC 2.6.1.42
   2-Oxoglutarate + L-Isoleucine <=> L-Glutamate + 3MOP  (cytosol)
   Genes: 1423734_._3_._peg_._711

13. L-Valine:2-oxoglutarate aminotransferase, EC 2.6.1.42, 2.6.1.6
   2-Oxoglutarate + L-Valine <=> L-Glutamate + 3-Methyl-2-oxobutanoate  (cytosol)
   Genes: 1423734_._3_._peg_._711

14. L-Leucine:2-oxoglutarate aminotransferase, EC 2.6.1.42, 2.6.1.6, 2.6.1.67
   2-Oxoglutarate + L-Leucine <=> L-Glutamate + 4MOP  (cytosol)
   Genes: 1423734_._3_._peg_._711

15. (2S)-alpha-Leucine 2,3-aminomutase, EC 5.4.3.7
   L-Leucine <=> L-beta-Leucine  (cytosol)
   Genes: 1423734_._3_._peg_._2292

Genes: 1423734_._3_._peg_._3242, 1423734_._3_._peg_._3243, 1423734_._3_._peg_._1405, 1423734_._3_._peg_._3241, 1423734_._3_._peg_._711, 1423734_._3_._peg_._2292, 1423734_._3_._peg_._757

Subsystem: Valine, leucine and isoleucine degradation